# Phosphatidylethanolamine Biosynthesis PE(20:4(5Z,8Z,11Z,13E)-OH(15S)/20:0) (SMP0127437, PW129056)

Organism: Homo sapiens
Category: Metabolic

## Reactions among these elements
1. Ethanolamine + Adenosine triphosphate => O-Phosphoethanolamine + Adenosine diphosphate + Hydrogen Ion; catalysed by Choline/ethanolamine kinase (CHKA)
2. Cytidine triphosphate + O-Phosphoethanolamine => Pyrophosphate + CDP-ethanolamine; catalysed by Ethanolamine-phosphate cytidylyltransferase (PCYT2)

## Proteins
Choline/ethanolamine kinase (CHKB, Q9Y259); Ethanolamine-phosphate cytidylyltransferase (PCYT2, Q99447); PhosphatidylSerine SYnthase; Choline/EthanolaminePhosphoTransferase

## Genes in the diagram
CHKA, PTDSS1, PISD, CEPT1

## Metabolites
Adenosine diphosphate; Adenosine triphosphate; Carbon dioxide; CDP-ethanolamine; Choline; Cytidine monophosphate; Cytidine triphosphate; Ethanolamine; Hydrogen Ion; L-Serine; O-Phosphoethanolamine; Phosphatidylcholine; Pyrophosphate

## Summary
Phosphatidylethanolamines (PE) are a class of phospholipids that incorporate a phosphoric acid headgroup into a diacylglycerol backbone. They are the second most abundant phospholipid in eukaryotic cell membranes, and contrary to phosphatidylcholine, it is concentrated with phosphatidylserine in the cell membrane's inner leaflet. In Homo sapiens, there exist two phosphatidylethanolamine biosynthesis pathways. In the visualization, all enzymes that are dark green in colour are membrane-localized. The first pathway synthesizes phosphatidylethanolamine from ethanolamine via the Kennedy pathway. First, the cytosol-localized enzyme choline/ethanolamine kinase catalyzes the conversion of choline into phosphocholine. Second, choline-phosphate cytidylyltransferase, localized to the endoplasmic reticulum membrane, catalyzes the conversion of phosphocholine to CDP-choline. Last, choline/ethanolaminephosphotransferase catalyzes phosphatidylcholine biosynthesis from CDP-choline. It requires either magnesium or manganese ions as cofactors. Phosphatidylethanolamine is also synthesized from phosphatidylserine at the mitochondrial inner membrane by phosphatidylserine decarboxylase. Phosphatidylserine, itself, is synthesized using a base-exchange reaction with phosphatidylcholine. This reaction is catalyzed by phosphatidylserine synthase which is located in the endoplasmic reticulum membrane.

## References
PMID 22791820, PMID 10893425, PMID 19915674, PMID 1618328, PMID 16554811, PMID 15489334, PMID 9083101, PMID 14702039